Sulfur metabolism in Shigella flexneri K 227
Subsystem of AGORA2 Shigella flexneri K 227, a genome-scale metabolic model of Shigella flexneri K 227, version 2.01. It holds 8 reactions and 10 genes.

- Menaquinol 8 + Phosphoadenosine phosphosulfate → 2 H+ + Menaquinone 8 + adenosine 3,5-bismonophosphate(4-) + Sulfite in the cytosol. Adenosine phosphosulfate reductase (Menaquinol) (EC 1.8.4.8), encoded by 766147.3.3229_12.peg.
- 5 H+ + 3 NADPH + Sulfite → 3 H2O + Hydrogen sulfide + 3 NADP+ in the cytosol. sulfite reductase (NADPH2) (EC 1.8.1.2), encoded by 766147.3.3227_15.peg or 766147.3.3228_14.peg.
- hydrogen cyanide + thiosulfate(2-) ⇌ H+ + Sulfite + thiocyanate in the cytosol. Thiosulfate Sulfurtransferase (EC 2.8.1.1), encoded by SFK227_RS23375.
- ATP + GTP + H2O + sulfate → 5-adenylyl sulfate(2-) + GDP + phosphate + Diphosphate in the cytosol. Sulfate adenyltransferase (EC 2.7.7.4), encoded by SFK227_RS15730 and SFK227_RS15735.
- 2-Oxoglutarate + O2 + Taurine → Aminoacetaldehyde + CO2 + H+ + Sulfite + Succinate in the cytosol. Taurine dioxygenase (EC 1.14.11.17), encoded by SFK227_RS01305.
- Reduced FMN + O2 + Taurine → Aminoacetaldehyde + FMN + H2O + H+ + Sulfite in the cytosol. FMN-dependent monooxygenase taurine, encoded by SFK227_RS05515.
- H2O + Phosphoadenosine phosphosulfate + Reduced thioredoxin → AMP + 2 H+ + phosphate + Sulfite + Oxidized thioredoxin in the cytosol. AMP,sulfite:thioredoxin-disulfide oxidoreductase(adenosine-5-phosphosulfate-forming) (EC 1.8.4.10), encoded by unknown gene and SFK227_RS15710.
- H+ + NADPH + Oxidized thioredoxin ⇌ NADP+ + Reduced thioredoxin in the cytosol. Thioredoxin reductase (EC 1.8.1.9), encoded by SFK227_RS04895.

Genes: 766147.3.3229_12.peg, SFK227_RS15710, SFK227_RS15730, SFK227_RS15735, 766147.3.3227_15.peg, 766147.3.3228_14.peg, SFK227_RS01305, SFK227_RS05515, SFK227_RS23375, SFK227_RS04895